One subsystem of KBase model GCF_001553195.1, a genome-scale metabolic model of Mycoplasmopsis canis PG 14: 4 reactions.
The model file names no subsystems; reactions are grouped by the subsystem or pathway that their identifiers have in BiGG, VMH, KEGG or MetaCyc, so a group may be only a fragment of its pathway.

1. 2-Amino-4-hydroxy-6-(erythro-1,2,3-trihydroxypropyl) dihydropteridine triphosphate phosphohydrolase (alkaline optimum), EC 3.1.3.1
   3 H2O + 7,8-Dihydroneopterin 3'-triphosphate -> 3 Phosphate + 3 H+ + Dihydroneopterin  (cytosol)

2. 2-amino-4-hydroxy-6-(D-erythro-1,2,3-trihydroxypropyl)-7,8-dihydropteridine glycolaldehyde-lyase, EC 4.1.2.25
   Dihydroneopterin -> Glycolaldehyde + 6-hydroxymethyl dihydropterin  (cytosol)

3. 2-amino-4-hydroxy-6-hydroxymethyl-7,8-dihydropteridine:4-aminobenzoate 2-amino-4-hydroxydihydropteridine-6-methenyltransferase, EC 2.5.1.15
   ABEE + 6-hydroxymethyl dihydropterin -> H2O + Dihydropteroate  (cytosol)

4. 7,8-dihydropteroate:L-glutamate ligase (ADP-forming), EC 6.3.2.12, 6.3.2.17
   ATP + L-Glutamate + Dihydropteroate -> ADP + Phosphate + H+ + Dihydrofolate  (cytosol)

Subsystem: Folate biosynthesis